One subsystem of 1702221.0 (lanl/friendlyNets), a genome-scale metabolic model of Faecalibaculum rodentium: 40 reactions and 26 genes.
The model file names no subsystems; reactions are grouped by the subsystem or pathway that their identifiers have in BiGG, VMH, KEGG or MetaCyc, so a group may be only a fragment of its pathway.

reaction | equation | compartment | EC | gene rule | PMID
ATP:CMP phosphotransferase | ATP + CMP + H+ ⇌ ADP + CDP | cytosol | 2.7.4.14, 2.7.4.25 | aalo17_RS07535 or aalo17_RS12115 or cmk | -
2'-Deoxycytidine diphosphate:oxidized-thioredoxin 2'-oxidoreductase | CDP + trdrd → H2O + dCDP + trdox | cytosol | 1.17.4.1 | aalo17_RS09720 or aalo17_RS09725 | -
ATP:dCMP phosphotransferase | dCMP + ATP + H+ ⇌ dCDP + ADP | cytosol | 2.7.4.14, 2.7.4.25 | aalo17_RS07535 or aalo17_RS12115 or cmk | -
dCTP:cytidine 5'-phosphotransferase | dCTP + Cytidine ⇌ CMP + H+ + dCDP | cytosol | 2.7.1.48 | aalo17_RS01650 | -
dCTP:uridine 5'-phosphotransferase | Uridine + dCTP ⇌ H+ + UMP + dCDP | cytosol | 2.7.1.48 | aalo17_RS01650 | -
dATP:uridine 5'-phosphotransferase | dATP + Uridine ⇌ dADP + H+ + UMP | cytosol | 2.7.1.48 | aalo17_RS01650 | -
dGTP:uridine 5'-phosphotransferase | dGTP + Uridine ⇌ H+ + UMP + dGDP | cytosol | 2.7.1.48 | aalo17_RS01650 | -
ATP:UMP phosphotransferase | ATP + H+ + UMP ⇌ ADP + UDP | cytosol | 2.7.4.14, 2.7.4.22, 2.7.4.4 | pyrH | -
dUTP:uridine 5'-phosphotransferase | Uridine + dUTP ⇌ H+ + UMP + dUDP | cytosol | 2.7.1.48 | aalo17_RS01650 | -
dUTP:cytidine 5'-phosphotransferase | dUTP + Cytidine ⇌ dUDP + CMP + H+ | cytosol | 2.7.1.48 | aalo17_RS01650 | -
ATP:dUMP phosphotransferase | ATP + H+ + dUMP ⇌ ADP + dUDP | cytosol | 2.7.4.4, 2.7.4.9 | tmk | -
dGTP:cytidine 5'-phosphotransferase | dGTP + Cytidine ⇌ CMP + H+ + dGDP | cytosol | 2.7.1.48 | aalo17_RS01650 | -
dATP:cytidine 5'-phosphotransferase | dATP + Cytidine ⇌ CMP + H+ + dADP | cytosol | 2.7.1.48 | aalo17_RS01650 | -
NADPH:oxidized-thioredoxin oxidoreductase | NADPH + H+ + trdox ⇌ NADP + trdrd | cytosol | 1.6.4.5, 1.8.1.9 | trxB | -
2'-Deoxyuridine 5'-triphosphate:oxydized-thioredoxin 2'-oxidoreductase | trdrd + CTP → trdox + H2O + dCTP | cytosol | 1.17.4.2 | nrdD or nrdD | -
2'-Deoxyuridine 5'-triphosphate:oxydized-thioredoxin 2'-oxidoreductase | UTP + trdrd → H2O + dUTP + trdox | cytosol | 1.17.4.2 | nrdD or nrdD | -
dUTP nucleotidohydrolase | H2O + dUTP → PPi + 2 H+ + dUMP | cytosol | 3.6.1.19, 3.6.1.23 | aalo17_RS11550 | -
5,10-Methylenetetrahydrofolate:dUMP C-methyltransferase | 5-10-Methylenetetrahydrofolate + dUMP → dTMP + Dihydrofolate | cytosol | 2.1.1.45 | thyA | -
ATP:dTMP phosphotransferase | dTMP + ATP + H+ ⇌ ADP + dTDP | cytosol | 2.7.4.12, 2.7.4.13, 2.7.4.9 | tmk | -
ATP:dTDP phosphotransferase | ATP + dTDP → ADP + TTP | cytosol | 2.7.4.6 | - | -
dTTP:uridine 5'-phosphotransferase | Uridine + TTP → H+ + UMP + dTDP | cytosol | 2.7.1.48 | aalo17_RS01650 | -
dTTP:cytidine 5'-phosphotransferase | TTP + Cytidine → CMP + H+ + dTDP | cytosol | 2.7.1.48 | aalo17_RS01650 | -
2'-Deoxyuridine 5'-diphosphate:oxidized-thioredoxin 2'-oxidoreductase | UDP + trdrd → H2O + dUDP + trdox | cytosol | 1.17.4.1 | aalo17_RS09720 or aalo17_RS09725 | -
ATP:CDP phosphotransferase | ATP + CDP → ADP + CTP | cytosol | 2.7.4.6 | - | -
dCMP aminohydrolase | H2O + H+ + dCMP → dUMP + NH3 | cytosol | 3.5.4.12 | aalo17_RS06555 | -
(S)-Dihydroorotate amidohydrolase | S-Dihydroorotate + H2O ⇌ N-Carbamoyl-L-aspartate + H+ | cytosol | 3.5.2.3 | aalo17_RS00745 | -
hydrogen-carbonate:L-glutamine amido-ligase (ADP-forming, carbamate-phosphorylating) | H2CO3 + H2O + 2 ATP + L-Glutamine → 2 ADP + Phosphate + L-Glutamate + 2 H+ + Carbamoylphosphate | cytosol | 6.3.5.5 | carB and WP_203225832.1 | -
Carbamoyl-phosphate:L-aspartate carbamoyltransferase | L-Aspartate + Carbamoylphosphate → Phosphate + H+ + N-Carbamoyl-L-aspartate | cytosol | 2.1.3.2 | aalo17_RS00740 | -
(S)-dihydroorotate:NAD+ oxidoreductase | NAD + S-Dihydroorotate ⇌ NADH + H+ + Orotate | cytosol | 1.3.1.14, 1.3.3.2 | aalo17_RS00760 or aalo17_RS00765 | -
Orotidine-5'-phosphate:diphosphate phospho-alpha-D-ribosyl-transferase | Orotate + PRPP → PPi + H+ + Orotidylic acid | cytosol | 2.4.2.10 | pyrE | -
orotidine-5'-phosphate carboxy-lyase (UMP-forming) | Orotidylic acid + H+ → UMP + CO2 | cytosol | 4.1.1.23 | pyrF | -
Deoxycytidine aminohydrolase | Deoxycytidine + H2O + H+ → Deoxyuridine + NH3 | cytosol | 3.5.4.14, 3.5.4.5 | cdd | -
deoxyuridine:orthophosphate 2-deoxy-D-ribosyltransferase | Phosphate + Deoxyuridine ⇌ Uracil + deoxyribose-1-phosphate | cytosol | 2.4.2.1, 2.4.2.23, 2.4.2.3 | deoD | -
UMP:diphosphate phospho-alpha-D-ribosyltransferase | Uracil + PRPP → PPi + H+ + UMP | cytosol | 2.4.2.9 | upp | -
Uridine:phosphate alpha-D-ribosyltransferase | Phosphate + Uridine ⇌ Uracil + Ribose 1-phosphate | cytosol | 2.4.2.2, 2.4.2.3 | udp | -
Cytidine aminohydrolase | H2O + H+ + Cytidine → NH3 + Uridine | cytosol | 3.5.4.5 | cdd | -
UTP:uridine 5'-phosphotransferase | UTP + Uridine → UDP + H+ + UMP | cytosol | 2.7.1.48 | aalo17_RS01650 | -
ATP:UDP phosphotransferase | ATP + UDP → ADP + UTP | cytosol | 2.7.4.6 | - | -
UTP:L-glutamine amido-ligase (ADP-forming) | H2O + ATP + L-Glutamine + UTP → ADP + Phosphate + L-Glutamate + CTP + 2 H+ | cytosol | 6.3.4.2 | aalo17_RS05775 | -
UTP:ammonia ligase(ADP-forming) | ATP + NH3 + UTP → ADP + Phosphate + CTP + 2 H+ | cytosol | 6.3.4.2 | aalo17_RS05775 | -

Genes: aalo17_RS07535, aalo17_RS12115, cmk, aalo17_RS01650, nrdD, pyrF, aalo17_RS06555, pyrE, aalo17_RS00745, upp, aalo17_RS05775, aalo17_RS00740, carB, WP_203225832.1, udp, aalo17_RS00760, aalo17_RS00765, tmk, cdd, aalo17_RS09720, aalo17_RS09725, pyrH, deoD, aalo17_RS11550, trxB, thyA

Subsystem: Pyrimidine metabolism